Path2Models BMID000000141172: Tetracycline biosynthesis
Organism: Bacillus cereus (strain AH187)
1 reaction and 6 genes.
The model assigns no subsystems; reactions are grouped by the KEGG pathway of their KEGG reaction, so a group may be only a fragment of its pathway. Arrows are two-way because the pipeline did not curate directions.

1. Acetyl-CoA:carbon-dioxide ligase (ADP-forming), EC 6.4.1.2
   H(+) + malonyl-CoA(5-) + ADP + phosphate <-> acetyl-CoA(4-) + ATP + bicarbonate  (intracellular)
   Genes: BCAH187_A2604 or BCAH187_A2605 or BCAH187_A4314 or BCAH187_A4315 or BCAH187_A4726 or BCAH187_A4727
   KEGG R00742

Genes: BCAH187_A2604, BCAH187_A2605, BCAH187_A4314, BCAH187_A4315, BCAH187_A4726, BCAH187_A4727